KBase model GCF_000025605.1: Biotin metabolism
Organism: Thermocrinis albus DSM 14484
4 reactions and 4 genes.
The model file names no subsystems; reactions are grouped by the subsystem or pathway that their identifiers have in BiGG, VMH, KEGG or MetaCyc, so a group may be only a fragment of its pathway.

reaction | equation | compartment | EC | gene rule | PMID
rxn02296_c0: 6-Carboxyhyxanoate:CoA ligase (AMP-forming) | ATP + CoA + Pimelate => PPi + AMP + H+ + Pimeloyl-CoA | cytosol | 6.2.1.14 | THAL_RS07820 | -
rxn02297_c0: 6-Carboxyhexanoyl-CoA:L-alanine C-carboxyhexanoyltransferase (decarboxylating) | L-Alanine + H+ + Pimeloyl-CoA => CoA + CO2 + 8-Amino-7-oxononanoate | cytosol | 2.3.1.47 | THAL_RS07910 | -
rxn02312_c0: S-Adenosyl-L-methionine:8-amino-7-oxononanoate aminotransferase | S-Adenosyl-L-methionine + 8-Amino-7-oxononanoate <=> 7-8-Diaminononanoate + S-Adenosyl-4-methylthio-2-oxobutanoate | cytosol | 2.6.1.62 | THAL_RS07735 | -
rxn02277_c0: 7,8-Diaminononanoate:carbon-dioxide cyclo-ligase | ATP + CO2 + 7-8-Diaminononanoate => ADP + Phosphate + 3 H+ + Dethiobiotin | cytosol | 6.3.3.3 | THAL_RS04300 | -

Genes: THAL_RS07735, THAL_RS07820, THAL_RS04300, THAL_RS07910